D-Amino acid metabolism - Clostridium tetani E88
KEGG pathway ctc00470
Organism: Clostridium tetani E88 (Prokaryotes > Bacteria > Clostridia > Clostridium)
Genes are placed on KEGG's reference pathway by orthology. The organism may not use every step.
Class: Metabolism > Metabolism of other amino acids

[Reactions]
  L-Histidine <=> D-Histidine (R12313, EC 5.1.1.24). Catalysed by histidine racemase: CTC_02312.
  L-Alanine <=> D-Alanine (R00401, EC 5.1.1.1). Catalysed by alanine racemase: CTC_02513.
  D-Alanine => D-Alanyl-D-alanine. ATP + 2 D-Alanine <=> ADP + Orthophosphate + D-Alanyl-D-alanine (R01150, EC 6.3.2.4). Catalysed by D-alanine-D-alanine ligase: CTC_00291, CTC_00683.
  L-Aspartate <=> D-Aspartate (R00491, EC 5.1.1.13). Catalysed by aspartate racemase: CTC_00823.
  D-Glutamine => D-Glutamate. D-Glutamine + H2O <=> D-Glutamate + Ammonia (R01579, EC 3.5.1.2). Catalysed by glutaminase: CTC_00566.
  D-Glutamate => UDP-N-acetylmuramoyl-L-alanyl-D-glutamate. ATP + UDP-N-acetylmuramoyl-L-alanine + D-Glutamate <=> ADP + Orthophosphate + UDP-N-acetylmuramoyl-L-alanyl-D-glutamate (R02783, EC 6.3.2.9). Catalysed by UDP-N-acetylmuramoylalanine--D-glutamate ligase: CTC_00213.
  L-Glutamate <=> D-Glutamate (R00260, EC 5.1.1.3). Catalysed by glutamate racemase: CTC_00259, CTC_00409.
  meso-2,6-Diaminoheptanedioate => L-Lysine. meso-2,6-Diaminoheptanedioate <=> L-Lysine + CO2 (R00451, EC 4.1.1.20). Catalysed by diaminopimelate decarboxylase: CTC_02456.
